SvH1_transposed_filled_constrained (YahyaFarooqi/AntiGEM): Nucleotides and nucleic acids
Organism: Bacillus subtilis subsp. subtilis str. 168
4 reactions and 6 genes.
The model file names no subsystems; reactions are grouped by the subsystem or pathway that their identifiers have in BiGG, VMH, KEGG or MetaCyc, so a group may be only a fragment of its pathway.

1. Phosphoribosylformylglycinamidine synthase (PRFGS_1), EC 6.3.5.3
   ATP + N2-Formyl-N1-(5-phospho-D-ribosyl)glycinamide + L-Glutamine + H2O -> ADP + 2-(Formamido)-N1-(5-phospho-D-ribosyl)acetamidine + L-Glutamate + 2 H+ + Phosphate  (cytosol)
   Genes: purL and purQ and purS

2. Phosphoribosylaminoimidazole synthetase (PRAIS_1), EC 6.3.3.1
   ATP + 2-(Formamido)-N1-(5-phospho-D-ribosyl)acetamidine -> ADP + 5-amino-1-(5-phospho-D-ribosyl)imidazole + H+ + Phosphate  (cytosol)
   Genes: purM

3. 3  nucleotidase  3  AMP (3NUCLE1), EC 3.1.3.6
   3 AMP + H2O -> Adenosine + Phosphate  (cytosol)
   Genes: yfkN Closed in the default model.

4. Uridylate kinase (dUMP) (URIDK2r_copy2), EC 2.7.4.13, 2.7.4.4, 2.7.4.9
   ADP + DUDP -> ATP + DUMP  (cytosol)
   Genes: tmk

Genes: purM, purL, purQ, purS, yfkN, tmk